One carbon pool by folate in Bacillus cereus (strain ATCC 10987)
Subsystem of Path2Models BMID000000141421, a genome-scale metabolic model of Bacillus cereus (strain ATCC 10987). It holds 22 reactions and 14 genes.
The model assigns no subsystems; reactions are grouped by the KEGG pathway of their KEGG reaction, so a group may be only a fragment of its pathway. Arrows are two-way because the pipeline did not curate directions.

- (6R)-5,10-methylenetetrahydrofolate + dUMP ⇌ dTMP + dihydrofolate(2-) in the intracellular. 5,10-Methylenetetrahydrofolate:dUMP C-methyltransferase (EC 2.1.1.45), encoded by BCE_2266.
- H(+) + NADH(2-) + dihydrofolate(2-) ⇌ (6S)-5,6,7,8-tetrahydrofolate + NAD(+) in the intracellular. 5,6,7,8-tetrahydrofolate:NAD+ oxidoreductase (EC 1.5.1.3), encoded by BCE_2267.
- H(+) + NADH(2-) + folate ⇌ dihydrofolate(2-) + NAD(+) in the intracellular. dihydrofolate:NAD+ oxidoreductase (EC 1.5.1.3), encoded by BCE_2267.
- H(+) + dihydrofolate(2-) + NADPH ⇌ NADP(+) + (6S)-5,6,7,8-tetrahydrofolate in the intracellular. 5,6,7,8-tetrahydrofolate:NADP+ oxidoreductase (EC 1.5.1.3), encoded by BCE_2267.
- H(+) + NADPH + folate ⇌ dihydrofolate(2-) + NADP(+) in the intracellular. dihydrofolate:NADP+ oxidoreductase (EC 1.5.1.3), encoded by BCE_2267.
- (6R)-5,10-methylenetetrahydrofolate + NADP(+) ⇌ (6R)-5,10-methenyltetrahydrofolate + NADPH in the intracellular. 5,10-methylenetetrahydrofolate:NADP+ oxidoreductase (EC 1.5.1.5), encoded by BCE_4254.
- H2O + N(1)-(5-phospho-D-ribosyl)glycinamide(1-) + (6R)-5,10-methenyltetrahydrofolate ⇌ 2 H(+) + N(2)-formyl-N(1)-(5-phospho-D-ribosyl)glycinamide(2-) + (6S)-5,6,7,8-tetrahydrofolate in the intracellular. R04326 (EC 2.1.2.2), encoded by BCE_0326.
- H(+) + N(2)-formyl-N(1)-(5-phospho-D-ribosyl)glycinamide(2-) + (6S)-5,6,7,8-tetrahydrofolate ⇌ 10-formyltetrahydrofolate(2-) + N(1)-(5-phospho-D-ribosyl)glycinamide(1-) in the intracellular. 10-Formyltetrahydrofolate:5'-phosphoribosylglycinamide formyltransferase (EC 2.1.2.2), encoded by BCE_0326 or BCE_0327 or BCE_2187.
- 10-formyltetrahydrofolate(2-) + 5-amino-1-(5-phospho-D-ribosyl)imidazole-4-carboxamide(2-) ⇌ 5-formamido-1-(5-phospho-D-ribosyl)imidazole-4-carboxamide(2-) + (6S)-5,6,7,8-tetrahydrofolate in the intracellular. 10-Formyltetrahydrofolate:5'-phosphoribosyl-5-amino-4-imidazolecarboxamide formyltransferase (EC 2.1.2.3), encoded by BCE_0327 or BCE_0326 or BCE_2187.
- (6R)-5,10-methylenetetrahydrofolate + H2O + glycine ⇌ L-serine + (6S)-5,6,7,8-tetrahydrofolate in the intracellular. 5,10-Methylenetetrahydrofolate:glycine hydroxymethyltransferase (EC 2.1.2.1), encoded by BCE_5441 or BCE_4305.
- NH4(+) + dihydrolipoylprotein + (6R)-5,10-methylenetetrahydrofolate ⇌ (6S)-5,6,7,8-tetrahydrofolate + S(8)-aminomethyldihydrolipoylprotein in the intracellular. S-aminomethyldihydrolipoylprotein:(6S)-tetrahydrofolate aminomethyltransferase (ammonia-forming) (EC 2.1.2.10), encoded by BCE_4305 or BCE_5441.
- L-methionine zwitterion + (6S)-5,6,7,8-tetrahydrofolate ⇌ homocysteine zwitterion + 5-methyltetrahydrofolate(2-) in the intracellular. 5-Methyltetrahydrofolate:L-homocysteine S-methyltransferase (EC 2.1.1.13, 2.1.1.14), encoded by BCE_4332 or BCE_4333 or BCE_4053.
- (6S)-5,6,7,8-tetrahydrofolate + N-formylmethionyl-tRNA(fMet) ⇌ 10-formyltetrahydrofolate(2-) + Met-tRNA(Met) in the intracellular. 10-Formyltetrahydrofolate:L-methionyl-tRNA N-formyltransferase (EC 2.1.2.9), encoded by BCE_3908.
- H2O + (6R)-5,10-methenyltetrahydrofolate ⇌ H(+) + 10-formyltetrahydrofolate(2-) in the intracellular. 5,10-Methenyltetrahydrofolate 5-hydrolase (decyclizing) (EC 3.5.4.9, 6.3.4.3), encoded by BCE_4254.
- ATP + formate + (6S)-5,6,7,8-tetrahydrofolate ⇌ 10-formyltetrahydrofolate(2-) + ADP + phosphate in the intracellular. Formate:tetrahydrofolate ligase (ADP-forming) (EC 3.5.4.9, 6.3.4.3), encoded by BCE_2187 or BCE_0326 or BCE_0327.
- 2 H(+) + 2 NADH(2-) + folate ⇌ (6S)-5,6,7,8-tetrahydrofolate + 2 NAD(+) in the intracellular. 5,6,7,8-tetrahydrofolate:NAD+ oxidoreductase (EC 1.5.1.3), encoded by BCE_2267.
- (6R)-5,10-methylenetetrahydrofolate + NAD(+) ⇌ NADH(2-) + (6R)-5,10-methenyltetrahydrofolate in the intracellular. 5,10-methylenetetrahydrofolate:NAD+ oxidoreductase (EC 1.5.1.15, 1.5.1.5), encoded by BCE_4254.
- H(+) + ATP + 5-Formyltetrahydrofolate ⇌ H(+) + (6R)-5,10-methenyltetrahydrofolate + ADP + phosphate in the intracellular. 5-Formyltetrahydrofolate cyclo-ligase (ADP-forming) (EC 6.3.3.2), encoded by BCE_4345.
- H2O + (6R)-5,10-methenyltetrahydrofolate ⇌ H(+) + 5-Formyltetrahydrofolate in the intracellular. S-Aminomethyldihydrolipoylprotein:(6S)-tetrahydrofolate aminomethyltransferase (ammonia-forming) (EC 2.1.2.10), encoded by BCE_4305.
- 2 H(+) + 2 NADPH + folate ⇌ 2 NADP(+) + (6S)-5,6,7,8-tetrahydrofolate in the intracellular. 5,6,7,8-tetrahydrofolate:NADP+ oxidoreductase (EC 1.5.1.3), encoded by BCE_2267.
- L-glutamate + 5-formimidoyltetrahydrofolate(2-) ⇌ N-formimidoyl-L-glutamate(1-) + (6S)-5,6,7,8-tetrahydrofolate in the intracellular. 5-Formiminotetrahydrofolate:L-glutamate N-formiminotransferase (EC 2.1.2.5, 4.3.1.4), encoded by BCE_3677.
- D-alanine zwitterion + (6R)-5,10-methylenetetrahydrofolate + H2O ⇌ 2-methylserine zwitterion + (6S)-5,6,7,8-tetrahydrofolate in the intracellular. 5,10-Methylenetetrahydrofolate:D-alanine 2-hydroxymethyltransferase (EC 2.1.2.7), encoded by BCE_4305 or BCE_5441.